Glycerolipid metabolism in Pseudomonas aeruginosa PAO1
Subsystem of pair1_20-130REF (csiro/PLUM), a genome-scale metabolic model of Pseudomonas aeruginosa PAO1. It holds 4 reactions.
The model file names no subsystems; reactions are grouped by the subsystem or pathway that their identifiers have in BiGG, VMH, KEGG or MetaCyc, so a group may be only a fragment of its pathway.

reaction | equation | compartment | EC | gene rule | PMID
TAGAH18111Z18111Z1845Z9Z12Z15Z: Triacylglycerol acylhydrolase (18:1(11Z)/18:1(11Z)/18:4(5Z,9Z,12Z,15Z)) | Triacylglycerol (18:1(11Z)/18:1(11Z)/18:4(5Z,9Z,12Z,15Z)) + H2O → 1,2-Diacyl-sn-glycerol (1,2-di-(11Z)-octadecenoyl, 18:1(11Z)/18:1(11Z)) + Coniferonic acid (18:4(5Z,9Z,12Z,15Z)) | cytosol | - | - | -
PLDAGAT18111Z18111Z1601: Phospholipid: diacylglycerol acyltransferase (16:0) | 1-(11Z)-octadecenoyl,2-hexadecanoyl-sn-glycerol 3-phosphate + 1,2-Diacyl-sn-glycerol (1,2-di-(11Z)-octadecenoyl, 18:1(11Z)/18:1(11Z)) → 1-octadec-11-enoyl-sn-glycerol 3-phosphate + Triacylglycerol (18:1(11Z)/18:1(11Z)/16:0) | cytosol | - | - | -
DGTSDS1601829Z12Z: Oleate desaturase (16:0/18:2(9Z,12Z)) | Diacylglyceryl-N,N,N-trimethylhomoserine (16:0/18:1(9Z)) + 2 NADH + O2 → Diacylglyceryl-N,N,N-trimethylhomoserine (16:0/18:2(9Z,12Z)) + 2 H2O + 2 NAD+ | cytosol | - | - | -
TAGAH1819Z18111Z1845Z9Z12Z15Z: Triacylglycerol acylhydrolase (18:1(9Z)/18:1(11Z)/18:4(5Z,9Z,12Z,15Z)) | Triacylglycerol (18:1(9Z)/18:1(11Z)/18:4(5Z,9Z,12Z,15Z)) + H2O → 1,2-Diacyl-sn-glycerol (1-(9Z)-octadecenoyl,2-(11Z)-octadecenoyl, 18:1(9Z)/18:1(11Z)) + Coniferonic acid (18:4(5Z,9Z,12Z,15Z)) | cytosol | - | - | -